A KEGG organism pathway
Organism: Corynebacterium pseudotuberculosis I19 (Prokaryotes > Bacteria > Actinomycetota > Corynebacterium)
Genes are placed on KEGG's reference pathway by orthology. The organism may not use every step.

Reaction sequence 1:
1. beta-D-Glucose 6-phosphate <=> D-Glucono-1,5-lactone 6-phosphate. beta-D-Glucose 6-phosphate + NADP+ <=> D-Glucono-1,5-lactone 6-phosphate + NADPH + H+ (R02736, EC 1.1.1.363, 1.1.1.49). Catalysed by glucose-6-phosphate 1-dehydrogenase: CPI19_05965. Alternatively: beta-D-Glucose 6-phosphate + NAD+ <=> D-Glucono-1,5-lactone 6-phosphate + NADH + H+ (R10907, EC 1.1.1.363). Catalysed by glucose-6-phosphate 1-dehydrogenase: CPI19_05965.
2. D-Glucono-1,5-lactone 6-phosphate <=> 6-Phospho-D-gluconate. D-Glucono-1,5-lactone 6-phosphate + H2O <=> 6-Phospho-D-gluconate (R02035, EC 3.1.1.31). Catalysed by 6-phosphogluconolactonase: pgl (CPI19_05955).
3. 6-Phospho-D-gluconate <=> D-Ribulose 5-phosphate. 6-Phospho-D-gluconate + NADP+ <=> D-Ribulose 5-phosphate + CO2 + NADPH + H+ (R01528, EC 1.1.1.44). Catalysed by 6-phosphogluconate dehydrogenase: gndA (CPI19_06445). Alternatively: 6-Phospho-D-gluconate + NAD+ <=> D-Ribulose 5-phosphate + CO2 + NADH + H+ (R10221, EC 1.1.1.343). Catalysed by 6-phosphogluconate dehydrogenase: gndA.
4. D-Ribulose 5-phosphate <=> D-Xylulose 5-phosphate (R01529, EC 5.1.3.1). Catalysed by ribulose-phosphate 3-epimerase: rpe (CPI19_05880).
5. From the product of step 3: D-Ribulose 5-phosphate <=> D-Ribose 5-phosphate. D-Ribose 5-phosphate <=> D-Ribulose 5-phosphate (R01056, EC 5.3.1.6). Catalysed by ribose 5-phosphate isomerase B: CPI19_03430.
6. D-Ribose 5-phosphate + D-Xylulose 5-phosphate <=> Sedoheptulose 7-phosphate + D-Glyceraldehyde 3-phosphate. Sedoheptulose 7-phosphate + D-Glyceraldehyde 3-phosphate <=> D-Ribose 5-phosphate + D-Xylulose 5-phosphate (R01641, EC 2.2.1.1). Catalysed by transketolase: CPI19_05975.
7. Sedoheptulose 7-phosphate + D-Glyceraldehyde 3-phosphate <=> D-Erythrose 4-phosphate + D-Fructose 6-phosphate (R08575, EC 2.2.1.2). Catalysed by transaldolase: tal (CPI19_05970).
8. D-Erythrose 4-phosphate + D-Xylulose 5-phosphate <=> D-Fructose 6-phosphate + D-Glyceraldehyde 3-phosphate. D-Fructose 6-phosphate + D-Glyceraldehyde 3-phosphate <=> D-Erythrose 4-phosphate + D-Xylulose 5-phosphate (R01067, EC 2.2.1.1). Catalysed by transketolase: CPI19_05975.
9. D-Fructose 6-phosphate <=> alpha-D-Glucose 6-phosphate. alpha-D-Glucose 6-phosphate <=> D-Fructose 6-phosphate (R13199, EC 5.3.1.9). Catalysed by glucose-6-phosphate isomerase: CPI19_08305.
10. alpha-D-Glucose 6-phosphate <=> beta-D-Glucose 6-phosphate (R02739, EC 5.3.1.9). Catalysed by glucose-6-phosphate isomerase: CPI19_08305.

Reaction sequence 2:
1. Acetyl-CoA <=> Acetyl phosphate. Acetyl-CoA + Orthophosphate <=> CoA + Acetyl phosphate (R00230, EC 2.3.1.8). Catalysed by phosphate acetyltransferase: CPI19_09285.
2. Acetyl phosphate <=> Acetate. ATP + Acetate <=> ADP + Acetyl phosphate (R00315, EC 2.7.2.1). Catalysed by acetate kinase: CPI19_09280.

Reaction sequence 3:
1. Phosphoenolpyruvate + CO2 <=> Oxaloacetate. Orthophosphate + Oxaloacetate <=> H2O + Phosphoenolpyruvate + CO2 (R00345, EC 4.1.1.31). Catalysed by phosphoenolpyruvate carboxylase: CPI19_05945.
2. Oxaloacetate <=> (S)-Malate. (S)-Malate + NAD+ <=> Oxaloacetate + NADH + H+ (R00342, EC 1.1.1.37). Catalysed by malate dehydrogenase: CPI19_03490.

Reaction sequence 4 (genes listed for only part of it):
1. CO2 + D-Ribulose 1,5-bisphosphate <=> 3-Phospho-D-glycerate. Reaction R00024. No gene is listed for this step.
2. 3-Phospho-D-glycerate <=> 3-Phospho-D-glyceroyl phosphate. ATP + 3-Phospho-D-glycerate <=> ADP + 3-Phospho-D-glyceroyl phosphate (R01512, EC 2.7.2.3). Catalysed by phosphoglycerate kinase: pgk (CPI19_05935).
3. 3-Phospho-D-glyceroyl phosphate <=> D-Glyceraldehyde 3-phosphate. D-Glyceraldehyde 3-phosphate + Orthophosphate + NAD+ <=> 3-Phospho-D-glyceroyl phosphate + NADH + H+ (R01061, EC 1.2.1.12). Catalysed by glyceraldehyde 3-phosphate dehydrogenase (phosphorylating): gap (CPI19_05930), CPI19_08035.
4. D-Glyceraldehyde 3-phosphate <=> Glycerone phosphate (R01015, EC 5.3.1.1). Catalysed by triosephosphate isomerase (TIM): CPI19_05940.
5. D-Glyceraldehyde 3-phosphate + Glycerone phosphate <=> D-Fructose 1,6-bisphosphate. D-Fructose 1,6-bisphosphate <=> Glycerone phosphate + D-Glyceraldehyde 3-phosphate (R01068, EC 4.1.2.13). Catalysed by fructose-bisphosphate aldolase, class II: fbaA (CPI19_09420).
6. D-Fructose 1,6-bisphosphate <=> D-Fructose 6-phosphate. D-Fructose 1,6-bisphosphate + H2O <=> D-Fructose 6-phosphate + Orthophosphate (R00762, EC 3.1.3.11). Catalysed by fructose-1,6-bisphosphatase II: glpX (CPI19_07810).
7. D-Fructose 6-phosphate + D-Glyceraldehyde 3-phosphate <=> D-Erythrose 4-phosphate + D-Xylulose 5-phosphate. Reaction R01067 (CPI19_05975), as in step 8 of reaction sequence 1.
8. D-Erythrose 4-phosphate + Glycerone phosphate <=> Sedoheptulose 1,7-bisphosphate. Sedoheptulose 1,7-bisphosphate <=> Glycerone phosphate + D-Erythrose 4-phosphate (R01829, EC 4.1.2.13). Catalysed by fructose-bisphosphate aldolase, class II: fbaA.
9. From the product of step 7: D-Erythrose 4-phosphate + D-Fructose 6-phosphate <=> Sedoheptulose 7-phosphate + D-Glyceraldehyde 3-phosphate. Reaction R08575 (tal), as in step 7 of reaction sequence 1.
10. From the product of step 8: Sedoheptulose 1,7-bisphosphate <=> Sedoheptulose 7-phosphate. Reaction R01845. No gene is listed for this step.
11. Sedoheptulose 7-phosphate + D-Glyceraldehyde 3-phosphate <=> D-Ribose 5-phosphate + D-Xylulose 5-phosphate. Reaction R01641 (CPI19_05975), as in step 6 of reaction sequence 1.
12. D-Ribose 5-phosphate <=> D-Ribulose 5-phosphate. Reaction R01056 (CPI19_03430), as in step 5 of reaction sequence 1.
13. From the product of step 11: D-Xylulose 5-phosphate <=> D-Ribulose 5-phosphate. Reaction R01529 (rpe), as in step 4 of reaction sequence 1.
14. D-Ribulose 5-phosphate <=> D-Ribulose 1,5-bisphosphate. Reaction R01523. No gene is listed for this step.

Reaction sequence 5 (genes listed for only part of it):
1. Acetyl-CoA <=> Pyruvate. Reaction R01196 or R10866. No gene is listed for this step.
2. Pyruvate <=> Phosphoenolpyruvate. Reaction R00199 or R00206. No gene is listed for this step.
3. Phosphoenolpyruvate <=> Oxaloacetate. Reaction R00345 (CPI19_05945), as in step 1 of reaction sequence 3.
- Alternative to steps 2-3: Pyruvate <=> Oxaloacetate. ATP + Pyruvate + HCO3- <=> ADP + Orthophosphate + Oxaloacetate (R00344, EC 6.4.1.1). Catalysed by pyruvate carboxylase: CPI19_02405.
4. Oxaloacetate <=> (S)-Malate. Reaction R00342 (CPI19_03490), as in step 2 of reaction sequence 3.
5. (S)-Malate <=> Fumarate. (S)-Malate <=> Fumarate + H2O (R01082, EC 4.2.1.2). Catalysed by fumarate hydratase, class II: CPI19_07815.
6. Fumarate <=> Succinate. Quinone + Succinate <=> Hydroquinone + Fumarate (R02164, EC 1.3.5.1). Catalysed by succinate dehydrogenase flavoprotein subunit: sdhA (CPI19_01250); succinate dehydrogenase iron-sulfur subunit: CPI19_01255; succinate dehydrogenase cytochrome b subunit: CPI19_01245.
7. Succinate <=> Succinyl-CoA. Reaction R00405. No gene is listed for this step.
8. Succinyl-CoA <=> 2-Oxoglutarate. Reaction R01197. No gene is listed for this step.
9. 2-Oxoglutarate <=> Isocitrate. Isocitrate + NADP+ <=> 2-Oxoglutarate + CO2 + NADPH + H+ (R00267, EC 1.1.1.42). Catalysed by isocitrate dehydrogenase: CPI19_02320.
10. Isocitrate <=> cis-Aconitate. Isocitrate <=> cis-Aconitate + H2O (R01900, EC 4.2.1.3). Catalysed by aconitate hydratase: acnA (CPI19_06080).
11. cis-Aconitate <=> Citrate. Citrate <=> cis-Aconitate + H2O (R01325, EC 4.2.1.3). Catalysed by aconitate hydratase: acnA.
12. Citrate <=> (3S)-Citryl-CoA. Reaction R01322. No gene is listed for this step.
13. (3S)-Citryl-CoA <=> Oxaloacetate + Acetyl-CoA. Reaction R00354. No gene is listed for this step.

Reaction sequence 6 (genes listed for only part of it):
1. Oxaloacetate + Propanoyl-CoA <=> 2-Methylcitrate. Reaction R00931. No gene is listed for this step.
2. 2-Methylcitrate <=> 2-Methyl-trans-aconitate. Reaction R11263. No gene is listed for this step.
3. 2-Methyl-trans-aconitate <=> (Z)-But-2-ene-1,2,3-tricarboxylate. Reaction R11264. No gene is listed for this step.
4. (Z)-But-2-ene-1,2,3-tricarboxylate <=> (2S,3R)-3-Hydroxybutane-1,2,3-tricarboxylate. (2S,3R)-3-Hydroxybutane-1,2,3-tricarboxylate <=> (Z)-But-2-ene-1,2,3-tricarboxylate + H2O (R04425, EC 4.2.1.99). Catalysed by aconitate hydratase A / 2-methylisocitrate dehydratase: acnA.
5. (2S,3R)-3-Hydroxybutane-1,2,3-tricarboxylate <=> Succinate. Reaction R00409. No gene is listed for this step.
6. Succinate <=> Fumarate. Reaction R02164 (sdhA, CPI19_01255, CPI19_01245), as in step 6 of reaction sequence 5.
7. Fumarate <=> (S)-Malate. Reaction R01082 (CPI19_07815), as in step 5 of reaction sequence 5.
8. (S)-Malate <=> Oxaloacetate. Reaction R00342 (CPI19_03490), as in step 2 of reaction sequence 3. Alternatively: (S)-Malate + Quinone <=> Oxaloacetate + Hydroquinone (R00361, EC 1.1.5.4). Catalysed by malate dehydrogenase (quinone): mqo (CPI19_04985).

Further reactions:
- Acetyl-CoA <=> Malonyl-CoA. ATP + Acetyl-CoA + HCO3- <=> ADP + Orthophosphate + Malonyl-CoA (R00742, EC 6.4.1.2). Catalysed by acetyl-CoA/propionyl-CoA/long-chain acyl-CoA carboxylase, biotin carboxylase, biotin carboxyl carrier protein: CPI19_02420.
- Propenoyl-CoA <=> Propanoyl-CoA. Propanoyl-CoA + NADP+ <=> Propenoyl-CoA + NADPH + H+ (R00919, EC 1.3.1.-). Catalysed by acrylyl-CoA reductase (NADPH): CPI19_03305.
- Propanoyl-CoA <=> (S)-Methylmalonyl-CoA. ATP + Propanoyl-CoA + HCO3- <=> ADP + Orthophosphate + (S)-Methylmalonyl-CoA (R01859, EC 6.4.1.3). Catalysed by acetyl-CoA/propionyl-CoA/long-chain acyl-CoA carboxylase, biotin carboxylase, biotin carboxyl carrier protein: CPI19_02420; propionyl-CoA/long-chain acyl-CoA carboxylase carboxyl transferase subunit: CPI19_02465, CPI19_02470; acyl-CoA carboxylase epsilon subunit: CPI19_02460.
- (S)-Methylmalonyl-CoA <=> (R)-Methylmalonyl-CoA. (R)-Methylmalonyl-CoA <=> (S)-Methylmalonyl-CoA (R02765, EC 5.1.99.1). Catalysed by methylmalonyl-CoA/ethylmalonyl-CoA epimerase: mce (CPI19_07225).
- (R)-Methylmalonyl-CoA <=> Succinyl-CoA (R00833, EC 5.4.99.2). Catalysed by methylmalonyl-CoA mutase: CPI19_06130, scpA (CPI19_06135).
- (2S)-Ethylmalonyl-CoA <=> (2R)-Ethylmalonyl-CoA (R09979, EC 5.1.99.1). Catalysed by methylmalonyl-CoA/ethylmalonyl-CoA epimerase: mce.
- Oxaloacetate + Acetyl-CoA <=> Citrate. Citrate + CoA <=> Acetyl-CoA + H2O + Oxaloacetate (R00351, EC 2.3.3.1). Catalysed by citrate synthase: CPI19_08470.
- Isocitrate <=> Oxalosuccinate. Isocitrate + NADP+ <=> Oxalosuccinate + NADPH + H+ (R01899, EC 1.1.1.42). Catalysed by isocitrate dehydrogenase: CPI19_02320.
- Oxalosuccinate <=> 2-Oxoglutarate. Oxalosuccinate <=> 2-Oxoglutarate + CO2 (R00268, EC 1.1.1.42). Catalysed by isocitrate dehydrogenase: CPI19_02320.
- 2-Oxoglutarate <=> L-Glutamate. L-Glutamate + NADP+ + H2O <=> 2-Oxoglutarate + Ammonia + NADPH + H+ (R00248, EC 1.4.1.4). Catalysed by glutamate dehydrogenase (NADP+): CPI19_04750.
- 5-Oxopentanoate <=> Glutarate. 5-Oxopentanoate + NAD+ + H2O <=> Glutarate + NADH + H+ (R02401, EC 1.2.1.20). Catalysed by succinate-semialdehyde dehydrogenase / glutarate-semialdehyde dehydrogenase: CPI19_08300, CPI19_09785.
- Glycine <=> L-Serine. 5,10-Methylenetetrahydrofolate + Glycine + H2O <=> Tetrahydrofolate + L-Serine (R00945, EC 2.1.2.1). Catalysed by glycine hydroxymethyltransferase: CPI19_07860.
- D-Glycerate <=> 2-Phospho-D-glycerate. D-Glycerate + ATP <=> 2-Phospho-D-glycerate + ADP (R08572, EC 2.7.1.165). Catalysed by glycerate 2-kinase: CPI19_04745.
- 2-Phospho-D-glycerate <=> Phosphoenolpyruvate. 2-Phospho-D-glycerate <=> Phosphoenolpyruvate + H2O (R00658, EC 4.2.1.11). Catalysed by enolase 1/2/3: CPI19_07935.
- Formate + Tetrahydrofolate <=> 10-Formyltetrahydrofolate. Tetrahydrofolate + Formate + ATP <=> ADP + Orthophosphate + 10-Formyltetrahydrofolate (R00943, EC 6.3.4.3). Catalysed by formate--tetrahydrofolate ligase: CPI19_06260.
- 10-Formyltetrahydrofolate <=> 5,10-Methenyltetrahydrofolate. 5,10-Methenyltetrahydrofolate + H2O <=> 10-Formyltetrahydrofolate + H+ (R01655, EC 3.5.4.9). Catalysed by methylenetetrahydrofolate dehydrogenase (NADP+) / methenyltetrahydrofolate cyclohydrolase: CPI19_02265.
- 5,10-Methenyltetrahydrofolate <=> 5,10-Methylenetetrahydrofolate. 5,10-Methylenetetrahydrofolate + NADP+ <=> 5,10-Methenyltetrahydrofolate + NADPH (R01220, EC 1.5.1.5). Catalysed by methylenetetrahydrofolate dehydrogenase (NADP+) / methenyltetrahydrofolate cyclohydrolase: CPI19_02265.
- (2R)-3-Sulfolactate <=> 3-Sulfopyruvate. (2R)-3-Sulfolactate + NAD+ <=> 3-Sulfopyruvate + NADH + H+ (R07136, EC 1.1.1.37). Catalysed by malate dehydrogenase: CPI19_03490.
- L-Aspartate <=> 4-Phospho-L-aspartate. ATP + L-Aspartate <=> ADP + 4-Phospho-L-aspartate (R00480, EC 2.7.2.4). Catalysed by aspartate kinase: CPI19_00880.
- 4-Phospho-L-aspartate <=> L-Aspartate 4-semialdehyde. L-Aspartate 4-semialdehyde + Orthophosphate + NADP+ <=> 4-Phospho-L-aspartate + NADPH + H+ (R02291, EC 1.2.1.11). Catalysed by aspartate-semialdehyde dehydrogenase: CPI19_00890.
- Ascorbate <=> L-Ascorbate 6-phosphate. Protein N(pi)-phospho-L-histidine + Ascorbate <=> Protein histidine + L-Ascorbate 6-phosphate (R07671, EC 2.7.1.194). Catalysed by ascorbate PTS system EIIA or EIIAB component: CPI19_00415; ascorbate PTS system EIIC component: CPI19_00420.
- D-Fructose 6-phosphate <=> D-Fructose 1,6-bisphosphate. ATP + D-Fructose 6-phosphate <=> ADP + D-Fructose 1,6-bisphosphate (R00756, EC 2.7.1.11). Catalysed by ATP-dependent phosphofructokinase / diphosphate-dependent phosphofructokinase: CPI19_07100.
- Nitrite <=> Nitric oxide. Nitric oxide + H2O + Ferricytochrome c <=> Nitrite + Ferrocytochrome c + H+ (R00783, EC 1.7.2.1). Catalysed by nitrite reductase (NO-forming): CPI19_02820.
- Nitrite <=> Nitric oxide. Nitric oxide + H2O + Oxidized azurin <=> Nitrite + Reduced azurin + H+ (R00785, EC 1.7.2.1). Catalysed by nitrite reductase (NO-forming): CPI19_02820.
- Nitrite <=> Ammonia. Ammonia + 2 H2O + 6 Ferricytochrome c <=> Nitrite + 6 Ferrocytochrome c + 6 H+ (R05712, EC 1.7.2.2). Catalysed by nitrite reductase (cytochrome c-552): CPI19_09355; cytochrome c nitrite reductase small subunit: nrfH (CPI19_09360).
- Nitric oxide <=> Nitrous oxide. 2 Nitric oxide + 2 Ferrocytochrome c + 2 H+ <=> Nitrous oxide + 2 Ferricytochrome c + H2O (R00294, EC 1.7.2.5). Catalysed by nitric oxide reductase subunit B: CPI19_00655.
- Succinate <=> Succinyl-CoA. Succinyl-CoA + Acetate <=> Acetyl-CoA + Succinate (R10343, EC 2.8.3.18). Catalysed by succinyl-CoA:acetate CoA-transferase: CPI19_08650.
- Pyruvate <=> Phosphoenolpyruvate. ATP + Pyruvate <=> ADP + Phosphoenolpyruvate (R00200, EC 2.7.1.40). Catalysed by pyruvate kinase: pyk (CPI19_04710).
- Pyruvate <=> Acetyl-CoA. Pyruvate + CoA + NAD+ <=> Acetyl-CoA + CO2 + NADH + H+ (R00209, EC 1.2.1.104). Catalysed by pyruvate dehydrogenase E1 component: aceE (CPI19_03970); dihydrolipoyl dehydrogenase: lpdA (CPI19_01235).
- Pyruvate <=> Acetyl-CoA. Acetyl-CoA + Formate <=> CoA + Pyruvate (R00212, EC 2.3.1.54). Catalysed by formate C-acetyltransferase: pflB (CPI19_01295).
- Succinate semialdehyde <=> Succinate. Succinate semialdehyde + NAD+ + H2O <=> Succinate + NADH + H+ (R00713, EC 1.2.1.16). Catalysed by succinate-semialdehyde dehydrogenase / glutarate-semialdehyde dehydrogenase: CPI19_08300, CPI19_09785.
- Succinate semialdehyde <=> Succinate. Succinate semialdehyde + NADP+ + H2O <=> Succinate + NADPH + H+ (R00714, EC 1.2.1.16, 1.2.1.79). Catalysed by succinate-semialdehyde dehydrogenase / glutarate-semialdehyde dehydrogenase: CPI19_08300, CPI19_09785.
- Oxaloacetate <=> Phosphoenolpyruvate. GTP + Oxaloacetate <=> GDP + Phosphoenolpyruvate + CO2 (R00431, EC 4.1.1.32). Catalysed by phosphoenolpyruvate carboxykinase (GTP): CPI19_09830.
- Oxaloacetate <=> Phosphoenolpyruvate. ITP + Oxaloacetate <=> IDP + Phosphoenolpyruvate + CO2 (R00726, EC 4.1.1.32). Catalysed by phosphoenolpyruvate carboxykinase (GTP): CPI19_09830.
- 2-Oxoglutarate <=> Succinyl-CoA. 2-Oxoglutarate + CoA + NAD+ <=> Succinyl-CoA + CO2 + NADH + H+ (R08549, EC 1.2.1.105). Catalysed by dihydrolipoyl dehydrogenase: lpdA; multifunctional 2-oxoglutarate metabolism enzyme: CPI19_07510.
- L-Glutamate <=> L-Glutamyl-tRNA(Glu). tRNA(Glu) + L-Glutamate + ATP <=> L-Glutamyl-tRNA(Glu) + Diphosphate + AMP (R05578, EC 6.1.1.17). Catalysed by glutamyl-tRNA synthetase: CPI19_00715, CPI19_06985.
- L-Glutamyl-tRNA(Glu) <=> (S)-4-Amino-5-oxopentanoate. L-Glutamyl-tRNA(Glu) + NADPH + H+ <=> (S)-4-Amino-5-oxopentanoate + tRNA(Glu) + NADP+ (R04109, EC 1.2.1.70). Catalysed by glutamyl-tRNA reductase: CPI19_01395.
- (S)-4-Amino-5-oxopentanoate <=> 5-Aminolevulinate. 5-Aminolevulinate <=> (S)-4-Amino-5-oxopentanoate (R02272, EC 5.4.3.8). Catalysed by glutamate-1-semialdehyde 2,1-aminomutase: hemL (CPI19_01440).
- 5-Aminolevulinate <=> Porphobilinogen. 2 5-Aminolevulinate <=> Porphobilinogen + 2 H2O (R00036, EC 4.2.1.24). Catalysed by porphobilinogen synthase: hemB (CPI19_01410).
- Porphobilinogen <=> Hydroxymethylbilane. 4 Porphobilinogen + H2O <=> Hydroxymethylbilane + 4 Ammonia (R00084, EC 2.5.1.61). Catalysed by hydroxymethylbilane synthase: hemC (CPI19_01400).
- Hydroxymethylbilane <=> Uroporphyrinogen III. Hydroxymethylbilane <=> Uroporphyrinogen III + H2O (R03165, EC 4.2.1.75). Catalysed by uroporphyrinogen III methyltransferase / synthase: CPI19_01405.
- Uroporphyrinogen III <=> Precorrin 2. 2 S-Adenosyl-L-methionine + Uroporphyrinogen III <=> 2 S-Adenosyl-L-homocysteine + Precorrin 2 (R03194, EC 2.1.1.107). Catalysed by uroporphyrin-III C-methyltransferase: cobA (CPI19_05025); uroporphyrinogen III methyltransferase / synthase: CPI19_01405.
- 3-Phospho-D-glycerate <=> 3-Phosphonooxypyruvate. 3-Phospho-D-glycerate + NAD+ <=> 3-Phosphonooxypyruvate + NADH + H+ (R01513, EC 1.1.1.95). Catalysed by D-3-phosphoglycerate dehydrogenase / 2-oxoglutarate reductase: CPI19_07020.
- D-Fructose 6-phosphate <=> D-Fructose 1,6-bisphosphate. Diphosphate + D-Fructose 6-phosphate <=> Orthophosphate + D-Fructose 1,6-bisphosphate (R00764, EC 2.7.1.90). Catalysed by ATP-dependent phosphofructokinase / diphosphate-dependent phosphofructokinase: CPI19_07100.
- D-Ribose 5-phosphate <=> 5-Phospho-alpha-D-ribose 1-diphosphate. ATP + D-Ribose 5-phosphate <=> AMP + 5-Phospho-alpha-D-ribose 1-diphosphate (R01049, EC 2.7.6.1). Catalysed by ribose-phosphate pyrophosphokinase: CPI19_07980.
- L-Serine <=> O-Acetyl-L-serine. L-Serine + Acetyl-CoA <=> O-Acetyl-L-serine + CoA (R00586, EC 2.3.1.30). Catalysed by serine O-acetyltransferase: cysE (CPI19_08590).
- Hydrogen sulfide + O-Acetyl-L-serine <=> Acetate + L-Cysteine. O-Acetyl-L-serine + Hydrogen sulfide <=> L-Cysteine + Acetate (R00897, EC 2.5.1.47). Catalysed by cysteine synthase: cysK (CPI19_08585).
- L-Serine <=> 5,10-Methylenetetrahydromethanopterin. L-Serine + 5,6,7,8-Tetrahydromethanopterin <=> 5,10-Methylenetetrahydromethanopterin + Glycine + H2O (R09099, EC 2.1.2.1). Catalysed by glycine hydroxymethyltransferase: CPI19_07860.
- 2-Phospho-D-glycerate <=> 3-Phospho-D-glycerate (R01518, EC 5.4.2.11). Catalysed by 2,3-bisphosphoglycerate-dependent phosphoglycerate mutase: CPI19_01325.
- alpha-D-Glucose 6-phosphate <=> beta-D-Fructose 6-phosphate (R02740, EC 5.3.1.9). Catalysed by glucose-6-phosphate isomerase: CPI19_08305.
- 3-Fumarylpyruvate <=> Fumarate + Pyruvate. 3-Fumarylpyruvate + H2O <=> Fumarate + Pyruvate (R01085, EC 3.7.1.5). Catalysed by acylpyruvate hydrolase: CPI19_00795.
- D-Gluconic acid <=> 6-Phospho-D-gluconate. ATP + D-Gluconic acid <=> ADP + 6-Phospho-D-gluconate (R01737, EC 2.7.1.12). Catalysed by gluconokinase: CPI19_00725.
- L-Aspartate 4-semialdehyde <=> (2S,4S)-4-Hydroxy-2,3,4,5-tetrahydrodipicolinate. L-Aspartate 4-semialdehyde + Pyruvate <=> (2S,4S)-4-Hydroxy-2,3,4,5-tetrahydrodipicolinate + H2O (R10147, EC 4.3.3.7). Catalysed by 4-hydroxy-tetrahydrodipicolinate synthase: CPI19_03285, dapA (CPI19_05125), CPI19_10450.
- Urea <=> HCO3- + Ammonia. Urea + 2 H2O <=> HCO3- + 2 Ammonia (R13420, EC 3.5.1.5). Catalysed by urease subunit alpha: ureC (CPI19_09715); urease subunit beta: CPI19_09720; urease subunit gamma: CPI19_09725.
- Ammonia <=> L-Glutamine. ATP + L-Glutamate + Ammonia <=> ADP + Orthophosphate + L-Glutamine (R00253, EC 6.3.1.2). Catalysed by glutamine synthetase: CPI19_04055, glnA (CPI19_04235).
- 3'-Phosphoadenylyl sulfate <=> Adenylyl sulfate. 3'-Phosphoadenylyl sulfate + H2O <=> Adenylyl sulfate + Orthophosphate (R00508, EC 3.1.3.7). Catalysed by 3'(2'), 5'-bisphosphate nucleotidase: CPI19_08330; bifunctional oligoribonuclease and PAP phosphatase NrnA: CPI19_05070.
- Thiosulfate <=> Sulfite. Thiosulfate + Cyanide ion <=> Sulfite + Thiocyanate (R01931, EC 2.8.1.1). Catalysed by thiosulfate/3-mercaptopyruvate sulfurtransferase: CPI19_02425, CPI19_09445.
- D-Glucose 1-phosphate <=> UDP-glucose. UTP + D-Glucose 1-phosphate <=> Diphosphate + UDP-glucose (R00289, EC 2.7.7.9). Catalysed by UTP--glucose-1-phosphate uridylyltransferase: CPI19_08160.
- UDP-glucose <=> UDP-glucuronate. UDP-glucose + H2O + 2 NAD+ <=> UDP-glucuronate + 2 NADH + 2 H+ (R00286, EC 1.1.1.22). Catalysed by UDPglucose 6-dehydrogenase: CPI19_09770.
- O-Phospho-L-serine <=> L-Serine. O-Phospho-L-serine + H2O <=> L-Serine + Orthophosphate (R00582, EC 3.1.3.3). Catalysed by phosphoserine phosphatase: serB (CPI19_03130).
- Ethanol <=> Acetaldehyde. Ethanol + NAD+ <=> Acetaldehyde + NADH + H+ (R00754, EC 1.1.1.1). Catalysed by alcohol dehydrogenase, propanol-preferring: adhP (CPI19_09570).
- D-Fructose 1-phosphate <=> Glycerone phosphate. D-Fructose 1-phosphate <=> Glycerone phosphate + D-Glyceraldehyde (R02568, EC 4.1.2.13). Catalysed by fructose-bisphosphate aldolase, class II: fbaA.
- alpha-D-Glucose <=> beta-D-Glucose (R01602, EC 5.1.3.3). Catalysed by aldose 1-epimerase: CPI19_07470.
- beta-D-Glucose <=> beta-D-Glucose 6-phosphate. ATP + beta-D-Glucose <=> ADP + beta-D-Glucose 6-phosphate (R01600, EC 2.7.1.2). Catalysed by glucokinase: CPI19_04375, CPI19_10420.
- beta-D-Glucose <=> beta-D-Glucose 6-phosphate. Polyphosphate + beta-D-Glucose <=> Polyphosphate + beta-D-Glucose 6-phosphate (R02187, EC 2.7.1.63). Catalysed by polyphosphate glucokinase: CPI19_05415.
- alpha-D-Glucose <=> alpha-D-Glucose 6-phosphate. ATP + alpha-D-Glucose <=> ADP + alpha-D-Glucose 6-phosphate (R01786, EC 2.7.1.2). Catalysed by glucokinase: CPI19_04375, CPI19_10420.
- alpha-D-Glucose <=> alpha-D-Glucose 6-phosphate. Polyphosphate + alpha-D-Glucose <=> Polyphosphate + alpha-D-Glucose 6-phosphate (R02189, EC 2.7.1.63). Catalysed by polyphosphate glucokinase: CPI19_05415.
- D-Glucose 1-phosphate <=> alpha-D-Glucose 6-phosphate (R00959, EC 5.4.2.2). Catalysed by phosphoglucomutase: CPI19_03000.
- Benzoyl phosphate <=> Benzoate. Benzoyl phosphate + H2O <=> Benzoate + Orthophosphate (R01421, EC 3.6.1.7). Catalysed by acylphosphatase: CPI19_04790.
- L-Homoserine <=> O-Phospho-L-homoserine. ATP + L-Homoserine <=> ADP + O-Phospho-L-homoserine (R01771, EC 2.7.1.39). Catalysed by homoserine kinase: CPI19_07325.
- O-Phospho-L-homoserine <=> L-Threonine. O-Phospho-L-homoserine + H2O <=> L-Threonine + Orthophosphate (R01466, EC 4.2.3.1). Catalysed by threonine synthase: CPI19_04080.
- L-Homoserine <=> L-Aspartate 4-semialdehyde. L-Homoserine + NAD+ <=> L-Aspartate 4-semialdehyde + NADH + H+ (R01773, EC 1.1.1.3). Catalysed by homoserine dehydrogenase: CPI19_07330.
- L-Homoserine <=> L-Aspartate 4-semialdehyde. L-Homoserine + NADP+ <=> L-Aspartate 4-semialdehyde + NADPH + H+ (R01775, EC 1.1.1.3). Catalysed by homoserine dehydrogenase: CPI19_07330.
- (S)-Lactate <=> Pyruvate. (S)-Lactate + NAD+ <=> Pyruvate + NADH + H+ (R00703, EC 1.1.1.27). Catalysed by L-lactate dehydrogenase: CPI19_01545, CPI19_10075.
- N-Succinyl-LL-2,6-diaminoheptanedioate <=> LL-2,6-Diaminoheptanedioate. N-Succinyl-LL-2,6-diaminoheptanedioate + H2O <=> Succinate + LL-2,6-Diaminoheptanedioate (R02734, EC 3.5.1.18). Catalysed by succinyl-diaminopimelate desuccinylase: CPI19_07605.
- LL-2,6-Diaminoheptanedioate <=> meso-2,6-Diaminoheptanedioate (R02735, EC 5.1.1.7). Catalysed by diaminopimelate epimerase: CPI19_05235.
- meso-2,6-Diaminoheptanedioate <=> L-Lysine. meso-2,6-Diaminoheptanedioate <=> L-Lysine + CO2 (R00451, EC 4.1.1.20). Catalysed by diaminopimelate decarboxylase: lysA (CPI19_07335), CPI19_08400.
- D-Fructose <=> D-Fructose 1-phosphate. Protein N(pi)-phospho-L-histidine + D-Fructose <=> Protein histidine + D-Fructose 1-phosphate (R03232, EC 2.7.1.202). Catalysed by fructose PTS system EIIBC or EIIC component: CPI19_05280.
- D-Allose 6-phosphate <=> D-Allulose 6-phosphate (R09030, EC 5.3.1.6). Catalysed by ribose 5-phosphate isomerase B: CPI19_03430.
- O-Phospho-L-serine <=> 3-Phosphonooxypyruvate. O-Phospho-L-serine + 2-Oxoglutarate <=> 3-Phosphonooxypyruvate + L-Glutamate (R04173, EC 2.6.1.52). Catalysed by phosphoserine aminotransferase: serC (CPI19_08475).
- 2,3,4,5-Tetrahydrodipicolinate <=> (2S,4S)-4-Hydroxy-2,3,4,5-tetrahydrodipicolinate. 2,3,4,5-Tetrahydrodipicolinate + NAD+ + H2O <=> (2S,4S)-4-Hydroxy-2,3,4,5-tetrahydrodipicolinate + NADH + H+ (R04198, EC 1.17.1.8). Catalysed by 4-hydroxy-tetrahydrodipicolinate reductase: CPI19_05115.
- 2,3,4,5-Tetrahydrodipicolinate <=> (2S,4S)-4-Hydroxy-2,3,4,5-tetrahydrodipicolinate. 2,3,4,5-Tetrahydrodipicolinate + NADP+ + H2O <=> (2S,4S)-4-Hydroxy-2,3,4,5-tetrahydrodipicolinate + NADPH + H+ (R04199, EC 1.17.1.8). Catalysed by 4-hydroxy-tetrahydrodipicolinate reductase: CPI19_05115.
- 2,3,4,5-Tetrahydrodipicolinate <=> N-Succinyl-2-L-amino-6-oxoheptanedioate. Succinyl-CoA + 2,3,4,5-Tetrahydrodipicolinate + H2O <=> CoA + N-Succinyl-2-L-amino-6-oxoheptanedioate (R04365, EC 2.3.1.117). Catalysed by 2,3,4,5-tetrahydropyridine-2,6-dicarboxylate N-succinyltransferase: CPI19_07610, dapD (CPI19_07620).
- N-Succinyl-LL-2,6-diaminoheptanedioate <=> N-Succinyl-2-L-amino-6-oxoheptanedioate. N-Succinyl-LL-2,6-diaminoheptanedioate + 2-Oxoglutarate <=> N-Succinyl-2-L-amino-6-oxoheptanedioate + L-Glutamate (R04475, EC 2.6.1.17). Catalysed by acetylornithine/N-succinyldiaminopimelate aminotransferase: CPI19_06730.
- trans-3-Chloro-2-propene-1-ol <=> trans-3-Chloroallyl aldehyde. trans-3-Chloro-2-propene-1-ol + NAD+ <=> trans-3-Chloroallyl aldehyde + NADH + H+ (R05233, EC 1.1.1.1). Catalysed by alcohol dehydrogenase, propanol-preferring: adhP.
- cis-3-Chloro-2-propene-1-ol <=> cis-3-Chloroallyl aldehyde. cis-3-Chloro-2-propene-1-ol + NAD+ <=> cis-3-Chloroallyl aldehyde + NADH + H+ (R05234, EC 1.1.1.1). Catalysed by alcohol dehydrogenase, propanol-preferring: adhP.
- 1-Hydroxymethylnaphthalene <=> 1-Naphthaldehyde. 1-Hydroxymethylnaphthalene + NAD+ <=> 1-Naphthaldehyde + NADH + H+ (R06917, EC 1.1.1.1). Catalysed by alcohol dehydrogenase, propanol-preferring: adhP.
- (2-Naphthyl)methanol <=> 2-Naphthaldehyde. (2-Naphthyl)methanol + NAD+ <=> 2-Naphthaldehyde + NADH + H+ (R06927, EC 1.1.1.1). Catalysed by alcohol dehydrogenase, propanol-preferring: adhP.
- Trinitrotoluene <=> 4-Hydroxylamino-2,6-dinitrotoluene. Trinitrotoluene + 2 NADPH + 2 H+ <=> 4-Hydroxylamino-2,6-dinitrotoluene + 2 NADP+ + H2O (R08014, EC 1.-.-.-). Catalysed by N-ethylmaleimide reductase: CPI19_01610.
- Trinitrotoluene <=> 4-Hydroxylamino-2,6-dinitrotoluene. Trinitrotoluene + 2 NADH + 2 H+ <=> 4-Hydroxylamino-2,6-dinitrotoluene + 2 NAD+ + H2O (R08017, EC 1.-.-.-). Catalysed by N-ethylmaleimide reductase: CPI19_01610.
- Trinitrotoluene <=> 2-Hydroxylamino-4,6-dinitrotoluene. Trinitrotoluene + 2 NADH + 2 H+ <=> 2-Hydroxylamino-4,6-dinitrotoluene + 2 NAD+ + H2O (R08042, EC 1.-.-.-). Catalysed by N-ethylmaleimide reductase: CPI19_01610.
- Methanesulfonic acid <=> Sulfite. Methanesulfonic acid + Reduced FMN + Oxygen <=> FMN + Sulfite + H2O + Formaldehyde (R10206, EC 1.14.14.34, 1.14.14.5). Catalysed by FMN reductase: CPI19_05260, CPI19_05680.

This pathway is Microbial metabolism in diverse environments - Corynebacterium pseudotuberculosis I19.
KEGG pathway cpx01120
Class: Pathway map

Modules complete in this genome:
- Pentose phosphate pathway (Pentose phosphate cycle) (M00004)
- Pentose phosphate pathway, oxidative phase, glucose-6P => ribulose-5P (M00006)
- Pentose phosphate pathway, non-oxidative phase, fructose-6P => ribose-5P (M00007)
- Phosphate acetyltransferase-acetate kinase pathway, acetyl-CoA => acetate (M00579)
- CAM (Crassulacean acid metabolism), dark (M00168)
